AGORA2 Streptococcus pneumoniae SP14 BS292: Terpenoid backbone biosynthesis
Organism: Streptococcus pneumoniae SP14 BS292
9 reactions and 1 gene.

1. 1-deoxy-D-xylulose 5-phosphate synthase (DXPS), EC 4.1.3.37
   Glyceraldehyde 3-phosphate + H+ + Pyruvate => CO2 + 1-deoxy-D-xylulose 5-phosphate  (cytosol)

2. 1-deoxy-D-xylulose reductoisomerase (DXPRIi), EC 1.1.1.267
   1-deoxy-D-xylulose 5-phosphate + H+ + NADPH => 2-C-methyl-D-erythritol 4-phosphate + NADP+  (cytosol)

3. 2-C-methyl-D-erythritol 4-phosphate cytidylyltransferase (MEPCT), EC 2.7.7.60
   2-C-methyl-D-erythritol 4-phosphate + CTP + H+ => 4-(cytidine 5-diphospho)-2-C-methyl-D-erythritol + Diphosphate  (cytosol)
   Genes: CGSSP14BS292_RS16350

4. 4-(cytidine 5-diphospho)-2-C-methyl-D-erythritol kinase (CDPMEK), EC 2.7.1.148
   4-(cytidine 5-diphospho)-2-C-methyl-D-erythritol + ATP => 2-phospho-4-(cytidine 5-diphospho)-2-C-methyl-D-erythritol + ADP + H+  (cytosol)

5. 2-C-methyl-D-erythritol 2,4-cyclodiphosphate synthase (MECDPS), EC 4.6.1.12
   2-phospho-4-(cytidine 5-diphospho)-2-C-methyl-D-erythritol => 2-C-methyl-D-erythritol 2,4-cyclodiphosphate + CMP  (cytosol)

6. 2C-methyl-D-erythritol 2,4 cyclodiphosphate dehydratase (MECDPDH2), EC 1.17.7.1
   2-C-methyl-D-erythritol 2,4-cyclodiphosphate + NADH => 1-hydroxy-2-methyl-2-(E)-butenyl 4-diphosphate + H2O + NAD+  (cytosol)

7. 1-hydroxy-2-methyl-2-(E)-butenyl 4-diphosphate reductase (dmpp) (DMPPS), EC 1.17.1.2
   1-hydroxy-2-methyl-2-(E)-butenyl 4-diphosphate + H+ + NADH => Dimethylallyl diphosphate + H2O + NAD+  (cytosol)

8. prenyl transferase (PREN), EC 2.5.1.30
   Farnesyl diphosphate + 4 Isopentenyl diphosphate => all-trans-Heptaprenyl diphosphate + 4 Diphosphate  (cytosol)

9. all-trans-Heptaprenyltransferase (HETT), EC 2.5.1.90
   all-trans-Heptaprenyl diphosphate + Isopentenyl diphosphate => all-trans-Octaprenyl diphosphate + Diphosphate  (cytosol)